Propanoate metabolism in Bacteroides sp 9 1 42FAA
Subsystem of AGORA2 Bacteroides sp 9 1 42FAA, a genome-scale metabolic model of Bacteroides sp 9 1 42FAA, version 2.01. It holds 5 reactions and 7 genes.

1. Methylmalonyl-CoA mutase (MMM2r), EC 5.4.99.2
   Succinyl-CoA ⇌ (R)-methylmalonyl-CoA(5-)  (cytosol)
   Genes: 457395.6.peg.3044 and 457395.6.peg.3045

2. methylmalonyl-CoA epimerase (MME), EC 5.1.99.1
   (R)-methylmalonyl-CoA(5-) ⇌ (S)-methylmalonyl-CoA(5-)  (cytosol)
   Genes: 457395.6.peg.1780

3. 2-Oxobutanoate formate lyase (OBTFL), EC 2.3.1.54
   2-Oxobutanoate + CoA → Formate + Propanoyl-CoA  (cytosol)
   Genes: 457395.6.peg.2143 or 457395.6.peg.3210

4. Phosphate acetyltransferase (PTA2), EC 2.3.1.8
   phosphate + Propanoyl-CoA → CoA + Propanoyl phosphate  (cytosol)
   Genes: 457395.6.peg.3981

5. Propionate kinase (PPAKr), EC 2.7.2.1
   ADP + Propanoyl phosphate ⇌ ATP + Propionate  (cytosol)
   Genes: 457395.6.peg.3982